A KEGG organism pathway
Organism: Helicobacter pylori F32 (Prokaryotes > Bacteria > Campylobacterota > Helicobacter)
Projected from a reference pathway through KEGG orthologs, so not all of it need apply to this organism.

## Interactions and regulation (reference wiring, genes placed by orthology)
- Key: -> activation, -| inhibition, => induced expression, =| repressed expression, --- binding, -+- dissociation, ..> indirect effect, -/- lost interaction, ... state change.
- HPF32_0768 [moaD] -> moaE

## Genes
- nifS (HPF32_0230): cysteine desulfurase [K04487; EC 2.8.1.7]
- HPF32_0011: argininosuccinate synthase [K00566; EC 2.8.1.13]
- trmU (HPF32_1261): tRNA (5-methylaminomethyl-2-thiouridylate)-methyltransferase [K00566; EC 2.8.1.13]
- moaE (HPF32_0767): molybdopterin converting factor, subunit 2 [K03635; EC 2.8.1.12]
- moaA-frg (HPF32_0736): molybdenum cofactor biosynthesis protein MoaA fragment [K03639; EC 4.1.99.22]
- HPF32_0768: hypothetical protein [K03636]
- moaC (HPF32_0765): molybdenum cofactor biosynthesis protein C [K03637; EC 4.6.1.17]
- mogA (HPF32_0766): molybdenum cofactor biosynthesis protein [K03831; EC 2.7.7.75]

This pathway is Sulfur relay system - Helicobacter pylori F32.
KEGG pathway heq04122
Class: Genetic Information Processing > Folding, sorting and degradation

Ubiquitin and ubiquitin-like proteins (Ubls) are signalling messengers that control many cellular functions, such as cell proliferation, apoptosis, and DNA repair. It is suggested that Ub-protein modification evolved from prokaryotic sulfurtransfer systems. Molybdenum cofactor (Moco) and thiamin are sulfur-containing cofactors whose biosynthesis includes a key sulfur transfer step that uses unique sulfur carrier proteins, MoaD and ThiS. Ubiquitin, MoaD, and ThiS are all structurally related proteins whose C-termini are activated through adenylation by homologous E1-like enzymes. s2T biosynthesis may share similar chemistry with Moco and thiamin synthesis. In Saccharomyces cerevisiae, Urm1 and Uba4 function as part of a ubl protein conjugation system, though they have sequence homology to bacterial sulfur-transfer enzymes and the ability to function in sulfur transfer.
